Pathway: Aminoacyl-tRNA biosynthesis - Sphingopyxis sp. FD7
KEGG pathway spfd00970
Organism: Sphingopyxis sp. FD7 (Prokaryotes > Bacteria > Alphaproteobacteria > Sphingopyxis)
Genes are placed on KEGG's reference pathway by orthology. The organism may not use every step.
Only part of this genome's gene assignments is listed here.
Class: Genetic Information Processing > Translation

Reactions:
L-Tyrosine => L-Tyrosyl-tRNA(Tyr). ATP + L-Tyrosine + tRNA(Tyr) <=> AMP + Diphosphate + L-Tyrosyl-tRNA(Tyr) (R02918, EC 6.1.1.1). Catalysed by tyrosyl-tRNA synthetase: tyrS (SPYCA_1921).
L-Alanine => L-Alanyl-tRNA. ATP + L-Alanine + tRNA(Ala) <=> AMP + Diphosphate + L-Alanyl-tRNA (R03038, EC 6.1.1.7). Catalysed by alanyl-tRNA synthetase: alaS (SPYCA_1853).
L-Arginine => L-Arginyl-tRNA(Arg). ATP + L-Arginine + tRNA(Arg) <=> AMP + Diphosphate + L-Arginyl-tRNA(Arg) (R03646, EC 6.1.1.19). Catalysed by arginyl-tRNA synthetase: argS (SPYCA_1039).
L-Asparaginyl-tRNA(Asn) => L-Aspartyl-tRNA(Asn). L-Asparaginyl-tRNA(Asn) + L-Glutamate + Orthophosphate + ADP <=> L-Aspartyl-tRNA(Asn) + L-Glutamine + ATP + H2O (R04212, EC 6.3.5.6). Catalysed by aspartyl-tRNA(Asn)/glutamyl-tRNA(Gln) amidotransferase subunit A: gatA (SPYCA_0707); aspartyl-tRNA(Asn)/glutamyl-tRNA(Gln) amidotransferase subunit B: gatB (SPYCA_0708); aspartyl-tRNA(Asn)/glutamyl-tRNA(Gln) amidotransferase subunit C: gatC (SPYCA_0706).
L-Cysteine => L-Cysteinyl-tRNA(Cys). ATP + L-Cysteine + tRNA(Cys) <=> AMP + Diphosphate + L-Cysteinyl-tRNA(Cys) (R03650, EC 6.1.1.16). Catalysed by cysteinyl-tRNA synthetase: SPYCA_0287.
Glutaminyl-tRNA => L-Glutamyl-tRNA(Gln). Glutaminyl-tRNA + L-Glutamate + Orthophosphate + ADP <=> L-Glutamyl-tRNA(Gln) + L-Glutamine + ATP + H2O (R03905, EC 6.3.5.7). Catalysed by aspartyl-tRNA(Asn)/glutamyl-tRNA(Gln) amidotransferase subunit A: gatA; aspartyl-tRNA(Asn)/glutamyl-tRNA(Gln) amidotransferase subunit B: gatB; aspartyl-tRNA(Asn)/glutamyl-tRNA(Gln) amidotransferase subunit C: gatC.
Glycine => Glycyl-tRNA(Gly). ATP + Glycine + tRNA(Gly) <=> AMP + Diphosphate + Glycyl-tRNA(Gly) (R03654, EC 6.1.1.14). Catalysed by glycyl-tRNA synthetase alpha chain: glyQ (SPYCA_0911); glycyl-tRNA synthetase beta chain: SPYCA_0912.
L-Histidine => L-Histidyl-tRNA(His). ATP + L-Histidine + tRNA(His) <=> AMP + Diphosphate + L-Histidyl-tRNA(His) (R03655, EC 6.1.1.21). Catalysed by histidyl-tRNA synthetase: hisS (SPYCA_3420).
L-Isoleucine => L-Isoleucyl-tRNA(Ile). ATP + L-Isoleucine + tRNA(Ile) <=> AMP + Diphosphate + L-Isoleucyl-tRNA(Ile) (R03656, EC 6.1.1.5). Catalysed by isoleucyl-tRNA synthetase: ileS (SPYCA_2512).
L-Leucine => L-Leucyl-tRNA. ATP + L-Leucine + tRNA(Leu) <=> AMP + Diphosphate + L-Leucyl-tRNA (R03657, EC 6.1.1.4). Catalysed by leucyl-tRNA synthetase: leuS (SPYCA_2856).
L-Lysine => L-Lysyl-tRNA. ATP + L-Lysine + tRNA(Lys) <=> AMP + Diphosphate + L-Lysyl-tRNA (R03658, EC 6.1.1.6). Catalysed by lysyl-tRNA synthetase, class I: lysK (SPYCA_2216).
L-Methionine => L-Methionyl-tRNA. ATP + L-Methionine + tRNA(Met) <=> AMP + Diphosphate + L-Methionyl-tRNA (R03659, EC 6.1.1.10). Catalysed by methionyl-tRNA synthetase: SPYCA_1168.
L-Methionyl-tRNA + 10-Formyltetrahydrofolate <=> Tetrahydrofolate + N-Formylmethionyl-tRNA (R03940, EC 2.1.2.9). Catalysed by methionyl-tRNA formyltransferase: SPYCA_2653.
L-Phenylalanine => L-Phenylalanyl-tRNA(Phe). ATP + L-Phenylalanine + tRNA(Phe) <=> AMP + Diphosphate + L-Phenylalanyl-tRNA(Phe) (R03660, EC 6.1.1.20). Catalysed by phenylalanyl-tRNA synthetase alpha chain: pheS (SPYCA_3158); phenylalanyl-tRNA synthetase beta chain: pheT (SPYCA_3157).
L-Proline => L-Prolyl-tRNA(Pro). ATP + L-Proline + tRNA(Pro) <=> AMP + Diphosphate + L-Prolyl-tRNA(Pro) (R03661, EC 6.1.1.15). Catalysed by prolyl-tRNA synthetase: SPYCA_1137.
L-Serine => L-Seryl-tRNA(Ser). ATP + L-Serine + tRNA(Ser) <=> AMP + Diphosphate + L-Seryl-tRNA(Ser) (R03662, EC 6.1.1.11). Catalysed by seryl-tRNA synthetase: serS (SPYCA_2055).
L-Threonine => L-Threonyl-tRNA(Thr). ATP + L-Threonine + tRNA(Thr) <=> AMP + Diphosphate + L-Threonyl-tRNA(Thr) (R03663, EC 6.1.1.3). Catalysed by threonyl-tRNA synthetase: thrS (SPYCA_2085).
L-Tryptophan => L-Tryptophanyl-tRNA(Trp). ATP + L-Tryptophan + tRNA(Trp) <=> AMP + Diphosphate + L-Tryptophanyl-tRNA(Trp) (R03664, EC 6.1.1.2). Catalysed by tryptophanyl-tRNA synthetase: SPYCA_2780.
L-Valine => L-Valyl-tRNA(Val). ATP + L-Valine + tRNA(Val) <=> AMP + Diphosphate + L-Valyl-tRNA(Val) (R03665, EC 6.1.1.9). Catalysed by valyl-tRNA synthetase: SPYCA_1346.
L-Aspartate => L-Aspartyl-tRNA(Asp). tRNA(Asp) + L-Aspartate + ATP <=> L-Aspartyl-tRNA(Asp) + Diphosphate + AMP (R05577, EC 6.1.1.12). Catalysed by aspartyl-tRNA synthetase: aspS (SPYCA_0695).
L-Glutamate => L-Glutamyl-tRNA(Glu). tRNA(Glu) + L-Glutamate + ATP <=> L-Glutamyl-tRNA(Glu) + Diphosphate + AMP (R05578, EC 6.1.1.17). Catalysed by glutamyl-tRNA synthetase: gltX (SPYCA_1885), gltX (SPYCA_2995).
L-Serine => L-Seryl-tRNA(Sec). ATP + L-Serine + tRNA(Sec) <=> AMP + Diphosphate + L-Seryl-tRNA(Sec) (R08218, EC 6.1.1.11). Catalysed by seryl-tRNA synthetase: serS.

Other genes on the map:
SPYCA_t034: tRNA Asn [K14220]
SPYCA_t021: tRNA Asp [K14221]
SPYCA_t001: tRNA Cys [K14222]
SPYCA_t025: tRNA His [K14226]
SPYCA_t044: tRNA Ile [K14227]
SPYCA_t008: tRNA Phe [K14231]
SPYCA_t009: tRNA Trp [K14235]
SPYCA_t011: tRNA Tyr [K14236]
